One subsystem of Gut microbiome atlas model msp_0938, a genome-scale metabolic model of [Firmicutes] bacterium CAG:536 (metagenomic species pangenome msp_0938): 4 reactions.
The model file names no subsystems; reactions are grouped by the subsystem or pathway that their identifiers have in BiGG, VMH, KEGG or MetaCyc, so a group may be only a fragment of its pathway.

reaction | equation | compartment | EC | gene rule | PMID
Tetrahydrofolate:L-glutamate gamma-ligase (ADP-forming) | ATP + L-Glutamate + Tetrahydrofolate -> ADP + Phosphate + H+ + THF-L-glutamate | cytosol | 6.3.2.17 | - | -
7,8-dihydropteroate:L-glutamate ligase (ADP-forming) | ATP + L-Glutamate + Dihydropteroate -> ADP + Phosphate + H+ + Dihydrofolate | cytosol | 6.3.2.12, 6.3.2.17 | - | -
2-Amino-4-hydroxy-6-(erythro-1,2,3-trihydroxypropyl) | 7,8-Dihydroneopterin 3'-triphosphate <-> H+ + Triphosphate + 6-Pyruvoyltetrahydropterin | cytosol | 4.2.3.12 | - | -
2-Amino-4-hydroxy-6-(erythro-1,2,3-trihydroxypropyl) | 3 H2O + 7,8-Dihydroneopterin 3'-triphosphate -> 3 Phosphate + 3 H+ + Dihydroneopterin | cytosol | 3.1.3.1 | - | -

Subsystem: Folate biosynthesis